# Fatty acid metabolism - Shewanella acanthi
KEGG pathway sach01212
Organism: Shewanella acanthi (Prokaryotes > Bacteria > other Gammaproteobacteria > Shewanella)
Derived from the reference map by orthology, which does not show that the pathway is active here.
Only part of this genome's gene assignments is listed here.
Class: Pathway map

beta-Oxidation (module M00087, complete in this genome):
1) Palmitoyl-CoA => trans-Hexadec-2-enoyl-CoA. Reaction R01279.
2) trans-Hexadec-2-enoyl-CoA <=> (S)-3-Hydroxyhexadecanoyl-CoA. (S)-3-Hydroxyhexadecanoyl-CoA <=> trans-Hexadec-2-enoyl-CoA + H2O (R04738, EC 4.2.1.17). Catalysed by 3-hydroxyacyl-CoA dehydrogenase / enoyl-CoA hydratase / 3-hydroxybutyryl-CoA epimerase: fadJ (K0H61_06295); 3-hydroxyacyl-CoA dehydrogenase / enoyl-CoA hydratase / 3-hydroxybutyryl-CoA epimerase / enoyl-CoA isomerase: fadB (K0H61_00070).
3) (S)-3-Hydroxyhexadecanoyl-CoA <=> 3-Oxopalmitoyl-CoA. (S)-3-Hydroxyhexadecanoyl-CoA + NAD+ <=> 3-Oxopalmitoyl-CoA + NADH + H+ (R04737, EC 1.1.1.35). Catalysed by 3-hydroxyacyl-CoA dehydrogenase / enoyl-CoA hydratase / 3-hydroxybutyryl-CoA epimerase: fadJ; 3-hydroxyacyl-CoA dehydrogenase / enoyl-CoA hydratase / 3-hydroxybutyryl-CoA epimerase / enoyl-CoA isomerase: fadB.
4) 3-Oxopalmitoyl-CoA <=> Tetradecanoyl-CoA + Acetyl-CoA. Tetradecanoyl-CoA + Acetyl-CoA <=> CoA + 3-Oxopalmitoyl-CoA (R03991, EC 2.3.1.16). Catalysed by acetyl-CoA acyltransferase: fadA (K0H61_00065), fadI (K0H61_06290).
5) Tetradecanoyl-CoA => trans-Tetradec-2-enoyl-CoA. Reaction R03990.
6) trans-Tetradec-2-enoyl-CoA <=> (S)-3-Hydroxytetradecanoyl-CoA. (S)-3-Hydroxytetradecanoyl-CoA <=> trans-Tetradec-2-enoyl-CoA + H2O (R04740, EC 4.2.1.17). Catalysed by 3-hydroxyacyl-CoA dehydrogenase / enoyl-CoA hydratase / 3-hydroxybutyryl-CoA epimerase: fadJ; 3-hydroxyacyl-CoA dehydrogenase / enoyl-CoA hydratase / 3-hydroxybutyryl-CoA epimerase / enoyl-CoA isomerase: fadB.
7) (S)-3-Hydroxytetradecanoyl-CoA <=> 3-Oxotetradecanoyl-CoA. (S)-3-Hydroxytetradecanoyl-CoA + NAD+ <=> 3-Oxotetradecanoyl-CoA + NADH (R04739, EC 1.1.1.35). Catalysed by 3-hydroxyacyl-CoA dehydrogenase / enoyl-CoA hydratase / 3-hydroxybutyryl-CoA epimerase: fadJ; 3-hydroxyacyl-CoA dehydrogenase / enoyl-CoA hydratase / 3-hydroxybutyryl-CoA epimerase / enoyl-CoA isomerase: fadB.
8) 3-Oxotetradecanoyl-CoA <=> Lauroyl-CoA + Acetyl-CoA. Lauroyl-CoA + Acetyl-CoA <=> CoA + 3-Oxotetradecanoyl-CoA (R03858, EC 2.3.1.16). Catalysed by acetyl-CoA acyltransferase: fadA, fadI.
9) Lauroyl-CoA => 2-trans-Dodecenoyl-CoA. Reaction R03857.
10) 2-trans-Dodecenoyl-CoA <=> (S)-3-Hydroxydodecanoyl-CoA. (S)-3-Hydroxydodecanoyl-CoA <=> 2-trans-Dodecenoyl-CoA + H2O (R04170, EC 4.2.1.17). Catalysed by 3-hydroxyacyl-CoA dehydrogenase / enoyl-CoA hydratase / 3-hydroxybutyryl-CoA epimerase: fadJ; 3-hydroxyacyl-CoA dehydrogenase / enoyl-CoA hydratase / 3-hydroxybutyryl-CoA epimerase / enoyl-CoA isomerase: fadB.
11) (S)-3-Hydroxydodecanoyl-CoA <=> 3-Oxododecanoyl-CoA. (S)-3-Hydroxydodecanoyl-CoA + NAD+ <=> 3-Oxododecanoyl-CoA + NADH + H+ (R04741, EC 1.1.1.35). Catalysed by 3-hydroxyacyl-CoA dehydrogenase / enoyl-CoA hydratase / 3-hydroxybutyryl-CoA epimerase: fadJ; 3-hydroxyacyl-CoA dehydrogenase / enoyl-CoA hydratase / 3-hydroxybutyryl-CoA epimerase / enoyl-CoA isomerase: fadB.
12) 3-Oxododecanoyl-CoA <=> Decanoyl-CoA + Acetyl-CoA. Decanoyl-CoA + Acetyl-CoA <=> CoA + 3-Oxododecanoyl-CoA (R04742, EC 2.3.1.16). Catalysed by acetyl-CoA acyltransferase: fadA, fadI.
13) Decanoyl-CoA => trans-Dec-2-enoyl-CoA. Reaction R04754.
14) trans-Dec-2-enoyl-CoA <=> (S)-Hydroxydecanoyl-CoA. (S)-Hydroxydecanoyl-CoA <=> trans-Dec-2-enoyl-CoA + H2O (R04744, EC 4.2.1.17). Catalysed by 3-hydroxyacyl-CoA dehydrogenase / enoyl-CoA hydratase / 3-hydroxybutyryl-CoA epimerase: fadJ; 3-hydroxyacyl-CoA dehydrogenase / enoyl-CoA hydratase / 3-hydroxybutyryl-CoA epimerase / enoyl-CoA isomerase: fadB.
15) (S)-Hydroxydecanoyl-CoA <=> 3-Oxodecanoyl-CoA. Reaction R04743.
16) 3-Oxodecanoyl-CoA <=> Octanoyl-CoA + Acetyl-CoA. Octanoyl-CoA + Acetyl-CoA <=> CoA + 3-Oxodecanoyl-CoA (R03778, EC 2.3.1.16). Catalysed by acetyl-CoA acyltransferase: fadA, fadI.
17) Octanoyl-CoA => trans-Oct-2-enoyl-CoA. Reaction R03777.
18) trans-Oct-2-enoyl-CoA <=> (S)-3-Hydroxyoctanoyl-CoA. (S)-3-Hydroxyoctanoyl-CoA <=> trans-Oct-2-enoyl-CoA + H2O (R04746, EC 4.2.1.17). Catalysed by 3-hydroxyacyl-CoA dehydrogenase / enoyl-CoA hydratase / 3-hydroxybutyryl-CoA epimerase: fadJ; 3-hydroxyacyl-CoA dehydrogenase / enoyl-CoA hydratase / 3-hydroxybutyryl-CoA epimerase / enoyl-CoA isomerase: fadB.
19) (S)-3-Hydroxyoctanoyl-CoA <=> 3-Oxooctanoyl-CoA. (S)-3-Hydroxyoctanoyl-CoA + NAD+ <=> 3-Oxooctanoyl-CoA + NADH + H+ (R04745, EC 1.1.1.35). Catalysed by 3-hydroxyacyl-CoA dehydrogenase / enoyl-CoA hydratase / 3-hydroxybutyryl-CoA epimerase: fadJ; 3-hydroxyacyl-CoA dehydrogenase / enoyl-CoA hydratase / 3-hydroxybutyryl-CoA epimerase / enoyl-CoA isomerase: fadB.
20) 3-Oxooctanoyl-CoA <=> Hexanoyl-CoA + Acetyl-CoA. Hexanoyl-CoA + Acetyl-CoA <=> CoA + 3-Oxooctanoyl-CoA (R04747, EC 2.3.1.16). Catalysed by acetyl-CoA acyltransferase: fadA, fadI.
21) Hexanoyl-CoA => trans-Hex-2-enoyl-CoA. Reaction R04751.
22) trans-Hex-2-enoyl-CoA <=> (S)-Hydroxyhexanoyl-CoA. (S)-Hydroxyhexanoyl-CoA <=> trans-Hex-2-enoyl-CoA + H2O (R04749, EC 4.2.1.17). Catalysed by 3-hydroxyacyl-CoA dehydrogenase / enoyl-CoA hydratase / 3-hydroxybutyryl-CoA epimerase: fadJ; 3-hydroxyacyl-CoA dehydrogenase / enoyl-CoA hydratase / 3-hydroxybutyryl-CoA epimerase / enoyl-CoA isomerase: fadB.
23) (S)-Hydroxyhexanoyl-CoA <=> 3-Oxohexanoyl-CoA. (S)-Hydroxyhexanoyl-CoA + NAD+ <=> 3-Oxohexanoyl-CoA + NADH + H+ (R04748, EC 1.1.1.35). Catalysed by 3-hydroxyacyl-CoA dehydrogenase / enoyl-CoA hydratase / 3-hydroxybutyryl-CoA epimerase: fadJ; 3-hydroxyacyl-CoA dehydrogenase / enoyl-CoA hydratase / 3-hydroxybutyryl-CoA epimerase / enoyl-CoA isomerase: fadB.
24) 3-Oxohexanoyl-CoA <=> Butanoyl-CoA + Acetyl-CoA. Acetyl-CoA + Butanoyl-CoA <=> CoA + 3-Oxohexanoyl-CoA (R01177, EC 2.3.1.16, 2.3.1.9). Catalysed by acetyl-CoA C-acetyltransferase: K0H61_11640; acetyl-CoA acyltransferase: fadA, fadI.
25) Butanoyl-CoA <=> Crotonoyl-CoA. Reaction R01175.
26) Crotonoyl-CoA <=> (S)-3-Hydroxybutanoyl-CoA. (S)-3-Hydroxybutanoyl-CoA <=> Crotonoyl-CoA + H2O (R03026, EC 4.2.1.17). Catalysed by 3-hydroxyacyl-CoA dehydrogenase / enoyl-CoA hydratase / 3-hydroxybutyryl-CoA epimerase: fadJ; 3-hydroxyacyl-CoA dehydrogenase / enoyl-CoA hydratase / 3-hydroxybutyryl-CoA epimerase / enoyl-CoA isomerase: fadB.
27) (S)-3-Hydroxybutanoyl-CoA <=> Acetoacetyl-CoA. (S)-3-Hydroxybutanoyl-CoA + NAD+ <=> Acetoacetyl-CoA + NADH + H+ (R01975, EC 1.1.1.35). Catalysed by 3-hydroxyacyl-CoA dehydrogenase / enoyl-CoA hydratase / 3-hydroxybutyryl-CoA epimerase: fadJ; 3-hydroxyacyl-CoA dehydrogenase / enoyl-CoA hydratase / 3-hydroxybutyryl-CoA epimerase / enoyl-CoA isomerase: fadB.
28) Acetoacetyl-CoA <=> Acetyl-CoA. 2 Acetyl-CoA <=> CoA + Acetoacetyl-CoA (R00238, EC 2.3.1.16, 2.3.1.9). Catalysed by acetyl-CoA C-acetyltransferase: K0H61_11640; acetyl-CoA acyltransferase: fadA, fadI.

Fatty acid biosynthesis, elongation (module M00083, complete in this genome):
1) Acetyl-[acyl-carrier protein] + Malonyl-[acyl-carrier protein] => Acetoacetyl-[acp]. Acetyl-[acyl-carrier protein] + Malonyl-[acyl-carrier protein] <=> Acetoacetyl-[acp] + CO2 + Acyl-carrier protein (R04355, EC 2.3.1.179, 2.3.1.41). Catalysed by 3-oxoacyl-[acyl-carrier-protein] synthase I: fabB (K0H61_06360); 3-oxoacyl-[acyl-carrier-protein] synthase II: fabF (K0H61_10820).
2) Acetoacetyl-[acp] => (3R)-3-Hydroxybutanoyl-[acyl-carrier protein]. Reaction R04533.
3) (3R)-3-Hydroxybutanoyl-[acyl-carrier protein] => But-2-enoyl-[acyl-carrier protein]. (3R)-3-Hydroxybutanoyl-[acyl-carrier protein] <=> But-2-enoyl-[acyl-carrier protein] + H2O (R04428, EC 4.2.1.59). Catalysed by 3-hydroxyacyl-[acyl-carrier protein] dehydratase / trans-2-decenoyl-[acyl-carrier protein] isomerase: fabA (K0H61_06905); 3-hydroxyacyl-[acyl-carrier-protein] dehydratase: fabZ (K0H61_11795).
4) But-2-enoyl-[acyl-carrier protein] => Butyryl-[acp]. Reaction R04429 or R04430.
5) Butyryl-[acp] + Malonyl-[acyl-carrier protein] => 3-Oxohexanoyl-[acp]. Butyryl-[acp] + Malonyl-[acyl-carrier protein] <=> 3-Oxohexanoyl-[acp] + CO2 + Acyl-carrier protein (R04952, EC 2.3.1.179, 2.3.1.41). Catalysed by 3-oxoacyl-[acyl-carrier-protein] synthase I: fabB; 3-oxoacyl-[acyl-carrier-protein] synthase II: fabF.
6) 3-Oxohexanoyl-[acp] => (3R)-3-Hydroxyhexanoyl-[acyl-carrier protein]. Reaction R04953.
7) (3R)-3-Hydroxyhexanoyl-[acyl-carrier protein] => trans-Hex-2-enoyl-[acp]. (3R)-3-Hydroxyhexanoyl-[acyl-carrier protein] <=> trans-Hex-2-enoyl-[acp] + H2O (R04954, EC 4.2.1.59). Catalysed by 3-hydroxyacyl-[acyl-carrier protein] dehydratase / trans-2-decenoyl-[acyl-carrier protein] isomerase: fabA; 3-hydroxyacyl-[acyl-carrier-protein] dehydratase: fabZ.
8) trans-Hex-2-enoyl-[acp] => Hexanoyl-[acp]. Reaction R04955 or R04956.
9) Hexanoyl-[acp] + Malonyl-[acyl-carrier protein] => 3-Oxooctanoyl-[acp]. Hexanoyl-[acp] + Malonyl-[acyl-carrier protein] <=> 3-Oxooctanoyl-[acp] + CO2 + Acyl-carrier protein (R04957, EC 2.3.1.179, 2.3.1.41). Catalysed by 3-oxoacyl-[acyl-carrier-protein] synthase I: fabB; 3-oxoacyl-[acyl-carrier-protein] synthase II: fabF.
10) 3-Oxooctanoyl-[acp] => (3R)-3-Hydroxyoctanoyl-[acyl-carrier protein]. Reaction R04536.
11) (3R)-3-Hydroxyoctanoyl-[acyl-carrier protein] => trans-Oct-2-enoyl-[acp]. (3R)-3-Hydroxyoctanoyl-[acyl-carrier protein] <=> trans-Oct-2-enoyl-[acp] + H2O (R04537, EC 4.2.1.59). Catalysed by 3-hydroxyacyl-[acyl-carrier protein] dehydratase / trans-2-decenoyl-[acyl-carrier protein] isomerase: fabA; 3-hydroxyacyl-[acyl-carrier-protein] dehydratase: fabZ.
12) trans-Oct-2-enoyl-[acp] => Octanoyl-[acp]. Reaction R04958 or R04959.
13) Octanoyl-[acp] + Malonyl-[acyl-carrier protein] => 3-Oxodecanoyl-[acp]. Octanoyl-[acp] + Malonyl-[acyl-carrier protein] <=> 3-Oxodecanoyl-[acp] + CO2 + Acyl-carrier protein (R04960, EC 2.3.1.179, 2.3.1.41). Catalysed by 3-oxoacyl-[acyl-carrier-protein] synthase I: fabB; 3-oxoacyl-[acyl-carrier-protein] synthase II: fabF.
14) 3-Oxodecanoyl-[acp] => (3R)-3-Hydroxydecanoyl-[acyl-carrier protein]. Reaction R04534.
15) (3R)-3-Hydroxydecanoyl-[acyl-carrier protein] => trans-Dec-2-enoyl-[acp]. (3R)-3-Hydroxydecanoyl-[acyl-carrier protein] <=> trans-Dec-2-enoyl-[acp] + H2O (R04535, EC 4.2.1.59). Catalysed by 3-hydroxyacyl-[acyl-carrier protein] dehydratase / trans-2-decenoyl-[acyl-carrier protein] isomerase: fabA; 3-hydroxyacyl-[acyl-carrier-protein] dehydratase: fabZ.
16) trans-Dec-2-enoyl-[acp] => Decanoyl-[acp]. Reaction R04961 or R04962.
17) Decanoyl-[acp] + Malonyl-[acyl-carrier protein] => 3-Oxododecanoyl-[acp]. Decanoyl-[acp] + Malonyl-[acyl-carrier protein] <=> 3-Oxododecanoyl-[acp] + CO2 + Acyl-carrier protein (R04963, EC 2.3.1.179, 2.3.1.41). Catalysed by 3-oxoacyl-[acyl-carrier-protein] synthase I: fabB; 3-oxoacyl-[acyl-carrier-protein] synthase II: fabF.
18) 3-Oxododecanoyl-[acp] => (3R)-3-Hydroxydodecanoyl-[acyl-carrier protein]. Reaction R04964.
19) (3R)-3-Hydroxydodecanoyl-[acyl-carrier protein] => trans-Dodec-2-enoyl-[acp]. (3R)-3-Hydroxydodecanoyl-[acyl-carrier protein] <=> trans-Dodec-2-enoyl-[acp] + H2O (R04965, EC 4.2.1.59). Catalysed by 3-hydroxyacyl-[acyl-carrier protein] dehydratase / trans-2-decenoyl-[acyl-carrier protein] isomerase: fabA; 3-hydroxyacyl-[acyl-carrier-protein] dehydratase: fabZ.
20) trans-Dodec-2-enoyl-[acp] => Dodecanoyl-[acyl-carrier protein]. Reaction R04724 or R04725.
21) Dodecanoyl-[acyl-carrier protein] + Malonyl-[acyl-carrier protein] => 3-Oxotetradecanoyl-[acp]. Dodecanoyl-[acyl-carrier protein] + Malonyl-[acyl-carrier protein] <=> 3-Oxotetradecanoyl-[acp] + CO2 + Acyl-carrier protein (R04726, EC 2.3.1.179, 2.3.1.41). Catalysed by 3-oxoacyl-[acyl-carrier-protein] synthase I: fabB; 3-oxoacyl-[acyl-carrier-protein] synthase II: fabF.
22) 3-Oxotetradecanoyl-[acp] => (3R)-3-Hydroxytetradecanoyl-[acyl-carrier protein]. Reaction R04566.
23) (3R)-3-Hydroxytetradecanoyl-[acyl-carrier protein] => trans-Tetradec-2-enoyl-[acp]. (3R)-3-Hydroxytetradecanoyl-[acyl-carrier protein] <=> trans-Tetradec-2-enoyl-[acp] + H2O (R04568, EC 4.2.1.59). Catalysed by 3-hydroxyacyl-[acyl-carrier protein] dehydratase / trans-2-decenoyl-[acyl-carrier protein] isomerase: fabA; 3-hydroxyacyl-[acyl-carrier-protein] dehydratase: fabZ.
24) trans-Tetradec-2-enoyl-[acp] => Tetradecanoyl-[acp]. Reaction R04966 or R04967.
25) Tetradecanoyl-[acp] + Malonyl-[acyl-carrier protein] => 3-Oxohexadecanoyl-[acp]. Tetradecanoyl-[acp] + Malonyl-[acyl-carrier protein] <=> 3-Oxohexadecanoyl-[acp] + CO2 + Acyl-carrier protein (R04968, EC 2.3.1.179, 2.3.1.41). Catalysed by 3-oxoacyl-[acyl-carrier-protein] synthase I: fabB; 3-oxoacyl-[acyl-carrier-protein] synthase II: fabF.
26) 3-Oxohexadecanoyl-[acp] => (3R)-3-Hydroxypalmitoyl-[acyl-carrier protein]. Reaction R04543.
27) (3R)-3-Hydroxypalmitoyl-[acyl-carrier protein] => trans-Hexadec-2-enoyl-[acp]. (3R)-3-Hydroxypalmitoyl-[acyl-carrier protein] <=> trans-Hexadec-2-enoyl-[acp] + H2O (R04544, EC 4.2.1.59). Catalysed by 3-hydroxyacyl-[acyl-carrier protein] dehydratase / trans-2-decenoyl-[acyl-carrier protein] isomerase: fabA; 3-hydroxyacyl-[acyl-carrier-protein] dehydratase: fabZ.
28) trans-Hexadec-2-enoyl-[acp] => Hexadecanoyl-[acp]. Reaction R04969 or R04970.

Further reactions:
- Acetyl-CoA => Malonyl-CoA. ATP + Acetyl-CoA + HCO3- <=> ADP + Orthophosphate + Malonyl-CoA (R00742, EC 6.4.1.2). Catalysed by acetyl-CoA carboxylase biotin carboxyl carrier protein: K0H61_01905.
- Malonyl-CoA => Malonyl-[acyl-carrier protein]. Malonyl-CoA + Acyl-carrier protein <=> CoA + Malonyl-[acyl-carrier protein] (R01626, EC 2.3.1.39). Catalysed by [acyl-carrier-protein] S-malonyltransferase: fabD (K0H61_10835).
- Hexadecanoic acid => Palmitoyl-CoA. ATP + Hexadecanoic acid + CoA <=> AMP + Palmitoyl-CoA + Diphosphate (R01280, EC 6.2.1.3). Catalysed by long-chain-fatty-acid---CoA ligase: K0H61_00320, fadD (K0H61_10010), K0H61_13690, K0H61_16070.
- Hexadecanoyl-[acp] => 3-Oxostearoyl-[acp]. Hexadecanoyl-[acp] + Malonyl-[acyl-carrier protein] <=> 3-Oxostearoyl-[acp] + Acyl-carrier protein + CO2 (R07762, EC 2.3.1.179, 2.3.1.41). Catalysed by 3-oxoacyl-[acyl-carrier-protein] synthase I: fabB; 3-oxoacyl-[acyl-carrier-protein] synthase II: fabF.
- (3R)-3-Hydroxyoctadecanoyl-[acyl-carrier protein] => (2E)-Octadecenoyl-[acp]. (3R)-3-Hydroxyoctadecanoyl-[acyl-carrier protein] <=> (2E)-Octadecenoyl-[acp] + H2O (R07764, EC 2.3.1.-, 4.2.1.-). Catalysed by 3-hydroxyacyl-[acyl-carrier-protein] dehydratase: fabZ.

Modules complete in this genome:
- beta-Oxidation, acyl-CoA synthesis (M00086)
- Fatty acid biosynthesis, elongation (M00083)
- beta-Oxidation (M00087)
